One subsystem of AGORA2 Bacillus cereus BAG3X2 2, a genome-scale metabolic model of Bacillus cereus BAG3X2 2, version 2.01: 29 reactions and 41 genes.

1. 4-amino-4-deoxychorismate synthase, EC 2.6.1.85
   chorismate + L-glutamine → 4-amino-4-deoxychorismate + L-glutamate  (cytosol)
   Genes: 1053184.3.5413_22.peg or 1053184.3.5414_21.peg

2. 4-aminobenzoate synthase, EC 4.1.3.38
   4-amino-4-deoxychorismate → 4-Aminobenzoate + H+ + Pyruvate  (cytosol)
   Genes: 1053184.3.5415.peg

3. dihydropteroate synthase, EC 2.5.1.15
   2-Amino-4-hydroxy-6-hydroxymethyl-7,8-dihydropteridine + 4-Aminobenzoate → Dihydropteroate + H2O  (cytosol)
   Genes: (IE5_RS27195 or WP_002101619.1) or WP_000664624.1

4. dihydrofolate synthase, EC 6.3.2.12
   ATP + Dihydropteroate + L-glutamate → ADP + 7,8-Dihydrofolate + H+ + phosphate  (cytosol)
   Genes: 1053184.3.4364_11_19.peg

5. dihydrofolate reductase, EC 1.5.1.3
   7,8-Dihydrofolate + NADP+ ⇌ Folate + NADPH  (cytosol)
   Genes: IE5_RS10370 or IE5_RS02840 or WP_000637207.1

6. Dihydrofolate Reductase, EC 1.5.1.3
   7,8-Dihydrofolate + H+ + NADPH ⇌ NADP+ + 5,6,7,8-Tetrahydrofolate  (cytosol)
   Genes: 1053184.3.2016_12.peg or 1053184.3.504_12.peg or 1053184.3.5416_16.peg

7. 5-Formyltetrahydrofolate:L-glutamate N-formiminotransferase
   5-formyltetrahydrofolate(2-) + L-glutamate ⇌ H+ + N-Formyl-L-glutamate + 5,6,7,8-Tetrahydrofolate  (cytosol)
   Genes: IE5_RS18910 or WP_000598804.1

8. TetrahydrofolateL-glutamate gamma-ligase (ADP-forming), EC 6.3.2.17
   ATP + L-glutamate + 5,6,7,8-Tetrahydrofolate → ADP + H+ + phosphate + Tetrahydrofolyl-[Glu](2)  (cytosol)
   Genes: 1053184.3.4364_11_19.peg

9. Formate-Tetrahydrofolate Ligase, EC 6.3.2.17
   ATP + Formate + 5,6,7,8-Tetrahydrofolate → 10-Formyltetrahydrofolate + ADP + phosphate  (cytosol)
   Genes: IE5_RS09910 or WP_002194954.1

10. Folylpolyglutamate Synthetase (10Fthf), EC 6.3.2.17
   10-Formyltetrahydrofolate + ATP + 4 L-glutamate → 10-formyltetrahydrofolate-[Glu](5) + ADP + 3 H2O + H+ + phosphate  (cytosol)
   Genes: IE5_RS21940 and IE5_RS21940

11. Methenyltetrahydrofolate Cyclohydrolase, EC 3.5.4.9
   H2O + 5,10-Methenyltetrahydrofolate ⇌ 10-Formyltetrahydrofolate + H+  (cytosol)
   Genes: (WP_002194954.1 or IE5_RS09910) or (IE5_RS20530 and IE5_RS20530)

12. Glutamate formiminotransferase (EC 2.1.2.5) @ Glutamate formyltransferase
   5-Formiminotetrahydrofolate + L-glutamate ⇌ N-Formimidoyl-L-glutamate + H+ + 5,6,7,8-Tetrahydrofolate  (cytosol)
   Genes: WP_000598804.1 or IE5_RS18910

13. Glycine Cleavage System, EC 2.1.2.10
   Glycine + NAD+ + 5,6,7,8-Tetrahydrofolate → CO2 + 5,10-Methylenetetrahydrofolate + NADH + Ammonium  (cytosol)
   Genes: IE5_RS01245 or WP_000088589.1

14. methylenetetrahydrofolate reductase NADPH2, EC 1.5.1.20
   5-Methyltetrahydrofolate + NADP+ ⇌ 2 H+ + 5,10-Methylenetetrahydrofolate + NADPH  (cytosol)
   Genes: IE5_RS20905

15. Methylenetetrahydrofolate Dehydrogenase (NADP), EC 1.5.1.5
   5,10-Methylenetetrahydrofolate + NADP+ ⇌ 5,10-Methenyltetrahydrofolate + NADPH  (cytosol)
   Genes: IE5_RS20530 and IE5_RS20530

16. aminomethyltransferase
   5-formyltetrahydrofolate(2-) + H+ ⇌ H2O + 5,10-Methenyltetrahydrofolate  (cytosol)
   Genes: IE5_RS01245 or WP_000088589.1

17. rxn03005
   N2-Formyl-N1-(5-phospho-D-ribosyl)glycinamide + 2 H+ + 5,6,7,8-Tetrahydrofolate ⇌ N1-(5-Phospho-D-ribosyl)glycinamide + H2O + 5,10-Methenyltetrahydrofolate  (cytosol)
   Genes: WP_000088589.1 or IE5_RS01245

18. dihydropteroate synthase, EC 2.5.1.15
   2-Amino-4-hydroxy-6-hydroxymethyl-7,8-dihydropteridine diphosphate + 4-Aminobenzoate → Dihydropteroate + Diphosphate  (cytosol)
   Genes: 1053184.3.5416_16.peg

19. alkaline phosphatase (Dihydroneopterin), EC 3.1.3.1
   7,8-dihydroneopterin 3-triphosphate(4-) + 3 H2O → Dihydroneopterin + 2 H+ + 3 phosphate  (cytosol)
   Genes: WP_000714911.1 or WP_000454752.1 or WP_000750566.1 or WP_000880691.1 or WP_000935931.1 or IE5_RS21370 or WP_000434873.1 or IE5_RS14450 or WP_000418920.1 or WP_000435017.1

20. dihydroneopterin aldolase, EC 4.1.2.25
   Dihydroneopterin → 2-Amino-4-hydroxy-6-hydroxymethyl-7,8-dihydropteridine + glycolaldehyde  (cytosol)
   Genes: 1053184.3.5417_7.peg

21. 2-amino-4-hydroxy-6-hydroxymethyldihydropteridine diphosphokinase, EC 2.7.6.3
   2-Amino-4-hydroxy-6-hydroxymethyl-7,8-dihydropteridine + ATP → 2-Amino-4-hydroxy-6-hydroxymethyl-7,8-dihydropteridine diphosphate + AMP + H+  (cytosol)
   Genes: 1053184.3.5418.peg

22. Meso-diaminopimelate D-dehydrogenase, EC 1.4.1.16
   meso-2,6-Diaminoheptanedioate + H2O + NADP+ ⇌ H+ + L-2-Amino-6-oxopimelate + NADPH + Ammonium  (cytosol)
   Genes: 1053184.3.1309.peg

23. Dihydroneopterin triphosphate pyrophosphatase, EC 3.6.1.-
   7,8-dihydroneopterin 3-triphosphate(4-) + H2O → Dihydroneopterin monophosphate + H+ + Diphosphate  (cytosol)

24. Dihydroneopterin monophosphate dephosphorylase, EC 3.6.1.-
   Dihydroneopterin monophosphate + H2O → Dihydroneopterin + phosphate  (cytosol)

25. 5-Formethyltetrahydrofolate Cyclo-Ligase, EC 6.3.3.2
   5-formyltetrahydrofolate(2-) + ATP → ADP + 5,10-Methenyltetrahydrofolate + phosphate  (cytosol)
   Genes: WP_000642752.1 or IE5_RS20960 or WP_000366590.1

26. GTP 7, 8-8, 9-Dihydrolase, EC 3.5.4.16
   GTP + H2O → Formamidopyrimidine nucleoside triphosphate  (cytosol)
   Genes: IE5_RS07345 or (IE5_RS14595 or WP_000504436.1)

27. Formamidopyrimidine Nucleoside Triphosphate 7, 8-8, 9-Dihydrolase, EC 3.5.4.16
   Formamidopyrimidine nucleoside triphosphate + H2O → 2,5-Diaminopyrimidine nucleoside triphosphate + Formate + H+  (cytosol)
   Genes: IE5_RS07345 or (WP_000504436.1 or IE5_RS14595)

28. GTP 7, 8-8, 9-Dihydrolase, EC 3.5.4.16
   2,5-Diaminopyrimidine nucleoside triphosphate → 2,5-Diamino-6-(5-triphosphoryl-3,4-trihydroxy-2-oxopentyl)- amino-4-oxopyrimidine  (cytosol)
   Genes: IE5_RS07345 or (WP_000504436.1 or IE5_RS14595)

29. 2-Amino-4-Hydroxy-6- (Erythro-1, 2, 3-Trihydroxypropyl) Dihydropteridine Triphosphate 7, 8-8, 9-Dihydrolase, EC 3.5.4.16
   7,8-dihydroneopterin 3-triphosphate(4-) + H2O → 2,5-Diamino-6-(5-triphosphoryl-3,4-trihydroxy-2-oxopentyl)- amino-4-oxopyrimidine  (cytosol)
   Genes: IE5_RS07345 or (WP_000504436.1 or IE5_RS14595)

Genes: IE5_RS18910, WP_000598804.1, 1053184.3.5415.peg, 1053184.3.5413_22.peg, 1053184.3.5414_21.peg, WP_000714911.1, WP_000454752.1, WP_000750566.1, WP_000880691.1, WP_000935931.1, IE5_RS21370, WP_000434873.1, IE5_RS14450, WP_000418920.1, WP_000435017.1, 1053184.3.1309.peg, IE5_RS10370, IE5_RS02840, WP_000637207.1, 1053184.3.2016_12.peg, 1053184.3.504_12.peg, 1053184.3.5416_16.peg, 1053184.3.4364_11_19.peg, 1053184.3.5417_7.peg, IE5_RS27195, WP_002101619.1, WP_000664624.1, IE5_RS01245, WP_000088589.1, IE5_RS21940, WP_000642752.1, IE5_RS20960, WP_000366590.1, IE5_RS09910, WP_002194954.1, 1053184.3.5418.peg, IE5_RS20905, IE5_RS20530, IE5_RS07345, IE5_RS14595, WP_000504436.1

Subsystem: Folate metabolism